A KEGG organism pathway
Organism: Desulfurococcus mucosus (Prokaryotes > Archaea > Thermoproteota > Desulfurococcus)
Projected from a reference pathway through KEGG orthologs, so not all of it need apply to this organism.
Only part of this genome's gene assignments is listed here.

## Reaction sequence 1 (genes listed for only part of it)
Step 1: UMP <=> UDP. ATP + UMP <=> ADP + UDP (R00158, EC 2.7.4.22). Catalysed by uridylate kinase: Desmu_0024.
Step 2: UDP <=> UTP. Reaction R00156.
Step 3: UTP => CTP. ATP + UTP + Ammonia <=> ADP + Orthophosphate + CTP (R00571, EC 6.3.4.2). Catalysed by CTP synthase: Desmu_0220. Alternatively: ATP + UTP + L-Glutamine + H2O <=> ADP + Orthophosphate + CTP + L-Glutamate (R00573, EC 6.3.4.2). Catalysed by CTP synthase: Desmu_0220.
Step 4: CTP <=> CDP. Reaction R00570.

## Further reactions
  dUMP => dTMP. 5,10-Methylenetetrahydrofolate + dUMP + NADPH + H+ <=> Tetrahydrofolate + dTMP + NADP+ (R06613, EC 2.1.1.148). Catalysed by thymidylate synthase (FAD): Desmu_1128.
  dTMP => dTDP. ATP + dTMP <=> ADP + dTDP (R02094, EC 2.7.4.9). Catalysed by dTMP kinase: Desmu_0692.
  Hypoxanthine => Xanthine. Hypoxanthine + NAD+ + H2O <=> Xanthine + NADH + H+ (R01768, EC 1.17.1.4). Catalysed by xanthine dehydrogenase FAD-binding subunit: Desmu_0529.
  AMP <=> ADP. ATP + AMP <=> 2 ADP (R00127, EC 2.7.4.3). Catalysed by adenylate kinase: Desmu_0919; adenylate kinase: Desmu_0009.
  Xanthosine 5'-phosphate => GMP. ATP + Xanthosine 5'-phosphate + Ammonia <=> AMP + Diphosphate + GMP (R01230, EC 6.3.5.2). Catalysed by GMP synthase (glutamine-hydrolysing): Desmu_0567.
  Xanthosine 5'-phosphate => GMP. ATP + Xanthosine 5'-phosphate + L-Glutamine + H2O <=> AMP + Diphosphate + GMP + L-Glutamate (R01231, EC 6.3.5.2). Catalysed by GMP synthase (glutamine-hydrolysing): Desmu_0567.
  AMP => Adenine. AMP + Orthophosphate <=> Adenine + D-Ribose 1,5-bisphosphate (R10836, EC 2.4.2.57). Catalysed by AMP phosphorylase: Desmu_0291.
  Adenine => Hypoxanthine. Adenine + H2O <=> Hypoxanthine + Ammonia (R01244, EC 3.5.4.2). Catalysed by adenine deaminase: Desmu_0943.
  Uracil => UMP. UMP + Diphosphate <=> Uracil + 5-Phospho-alpha-D-ribose 1-diphosphate (R00966, EC 2.4.2.9). Catalysed by uracil phosphoribosyltransferase: Desmu_0457, Desmu_0881.
  UMP => Uracil. UMP + Orthophosphate <=> Uracil + D-Ribose 1,5-bisphosphate (R10838, EC 2.4.2.57). Catalysed by AMP phosphorylase: Desmu_0291.
  Uridine <=> Uracil. Uridine + Orthophosphate <=> Uracil + alpha-D-Ribose 1-phosphate (R01876, EC 2.4.2.3). Catalysed by uridine phosphorylase: Desmu_0888.
  CMP <=> CDP. ATP + CMP <=> ADP + CDP (R00512, EC 2.7.4.25). Catalysed by CMP/dCMP kinase: Desmu_1153.
  CMP => Cytosine. CMP + Orthophosphate <=> Cytosine + D-Ribose 1,5-bisphosphate (R10837, EC 2.4.2.57). Catalysed by AMP phosphorylase: Desmu_0291.
  Cytidine => Uridine. Cytidine + H2O <=> Uridine + Ammonia (R01878, EC 3.5.4.5). Catalysed by cytidine deaminase: Desmu_0351.
  dUMP => dUDP. ATP + dUMP <=> ADP + dUDP (R02098, EC 2.7.4.9). Catalysed by dTMP kinase: Desmu_0692.
  dCMP <=> dCDP. ATP + dCMP <=> ADP + dCDP (R01665, EC 2.7.4.25). Catalysed by CMP/dCMP kinase: Desmu_1153.
  Deoxycytidine => Deoxyuridine. Deoxycytidine + H2O <=> Deoxyuridine + Ammonia (R02485, EC 3.5.4.5). Catalysed by cytidine deaminase: Desmu_0351.
  dCTP => dUTP. dCTP + H2O <=> dUTP + Ammonia (R02325, EC 3.5.4.13). Catalysed by dCTP deaminase: Desmu_1137.
  ATP => ADP. ATP + H2O <=> ADP + Orthophosphate (R00086, EC 3.6.1.15). Catalysed by nucleoside-triphosphatase: Desmu_0863.
  ATP => dATP. ATP + Formate <=> dATP + CO2 + H2O (R11634, EC 1.1.98.6). Catalysed by ribonucleoside-triphosphate reductase (formate): Desmu_1124.
  GTP => dGTP. GTP + Formate <=> dGTP + CO2 + H2O (R11633, EC 1.1.98.6). Catalysed by ribonucleoside-triphosphate reductase (formate): Desmu_1124.
  UTP => dUTP. UTP + Formate <=> dUTP + CO2 + H2O (R11635, EC 1.1.98.6). Catalysed by ribonucleoside-triphosphate reductase (formate): Desmu_1124.
  CTP => dCTP. CTP + Formate <=> dCTP + CO2 + H2O (R11636, EC 1.1.98.6). Catalysed by ribonucleoside-triphosphate reductase (formate): Desmu_1124.
  XTP => Xanthosine 5'-phosphate. XTP + H2O <=> Xanthosine 5'-phosphate + Diphosphate (R02720, EC 3.6.1.66). Catalysed by XTP/dITP diphosphohydrolase: Desmu_1330.
  dITP => 2'-Deoxyinosine 5'-phosphate. dITP + H2O <=> 2'-Deoxyinosine 5'-phosphate + Diphosphate (R03531, EC 3.6.1.66). Catalysed by XTP/dITP diphosphohydrolase: Desmu_1330.
  XTP => XDP. XTP + H2O <=> XDP + Orthophosphate (R12589, EC 3.6.1.73). Catalysed by inosine/xanthosine triphosphatase: Desmu_0310.
  ITP => IDP. ITP + H2O <=> IDP + Orthophosphate (R00719, EC 3.6.1.73). Catalysed by inosine/xanthosine triphosphatase: Desmu_0310.
  dAMP <=> dADP. ATP + dAMP <=> ADP + dADP (R01547, EC 2.7.4.3). Catalysed by adenylate kinase: Desmu_0919; adenylate kinase: Desmu_0009.

Name of this pathway: Nucleotide metabolism - Desulfurococcus mucosus
KEGG pathway dmu01232
Class: Pathway map
